Nucleotide Salvage Pathway in Numidum massiliense mt3
Subsystem of EMBL GEMs Numidum massiliense mt3, a genome-scale metabolic model of Numidum massiliense mt3. It holds 78 reactions and 39 genes.
The model file names no subsystems; reactions are grouped by the subsystem or pathway that their identifiers have in BiGG, VMH, KEGG or MetaCyc, so a group may be only a fragment of its pathway.

reaction | equation | compartment | EC | gene rule | PMID
ADK1: Adenylate kinase | AMP + ATP <-> 2 ADP | cytosol | 2.7.4.3 | WP_054950983.1 | -
ADPRDP: ADPribose diphosphatase | ADPribose + H2O -> AMP + 2 H+ + Alpha-D-Ribose 5-phosphate | cytosol | 3.6.1.13 | WP_054949543.1 or WP_054949623.1 or WP_054950272.1 | -
ATPHs: ATP amine hydrolysis (spontaneous) | ATP + H+ + H2O -> ITP + Ammonium | cytosol | 3.5.4.18 | none (spontaneous) | -
NTP10: Nucleoside-triphosphatase (ITP) | H2O + ITP -> H+ + IDP + Phosphate | cytosol | 3.6.1.5 | WP_054949938.1 | -
NTPP9: Nucleoside triphosphate pyrophosphorylase (itp) | H2O + ITP -> H+ + IMP + Diphosphate | cytosol | 3.6.1.8 | WP_054948941.1 or WP_074011191.1 | -
CSND: Cytosine deaminase | Cytosine + H+ + H2O -> Ammonium + Uracil | cytosol | 3.5.4.1 | WP_054951684.1 | -
DURIPP: Deoxyuridine phosphorylase | Deoxyuridine + Phosphate <-> 2-Deoxy-D-ribose 1-phosphate + Uracil | cytosol | 2.4.2.4 | WP_054948728.1 or WP_054949548.1 | -
PUNP2: Purine-nucleoside phosphorylase (Deoxyadenosine) | Deoxyadenosine + Phosphate <-> 2-Deoxy-D-ribose 1-phosphate + Adenine | cytosol | 2.4.2.1 | WP_054949548.1 | -
PUNP4: Purine-nucleoside phosphorylase (Deoxyguanosine) | Deoxyguanosine + Phosphate <-> 2-Deoxy-D-ribose 1-phosphate + Guanine | cytosol | 2.4.2.4 | WP_054949548.1 | -
PUNP6: Purine-nucleoside phosphorylase (Deoxyinosine) | Deoxyinosine + Phosphate <-> 2-Deoxy-D-ribose 1-phosphate + Hypoxanthine | cytosol | 2.4.2.4 | WP_054949548.1 | -
TMDPP: Thymidine phosphorylase | Phosphate + Thymidine <-> 2-Deoxy-D-ribose 1-phosphate + Thymine | cytosol | 2.4.2.4 | WP_054948728.1 | -
HXPRT: Hypoxanthine phosphoribosyltransferase (Hypoxanthine) | Hypoxanthine + 5-Phospho-alpha-D-ribose 1-diphosphate -> IMP + Diphosphate | cytosol | 2.4.2.8 | WP_054951038.1 | -
PUNP5: Purine-nucleoside phosphorylase (Inosine) | Inosine + Phosphate <-> Hypoxanthine + Alpha-D-Ribose 1-phosphate | cytosol | 2.4.2.15 | WP_054949548.1 | -
PUNP1: Purine-nucleoside phosphorylase (Adenosine) | Adenosine + Phosphate <-> Adenine + Alpha-D-Ribose 1-phosphate | cytosol | 2.4.2.1 | WP_054949548.1 | -
ADPT: Adenine phosphoribosyltransferase | Adenine + 5-Phospho-alpha-D-ribose 1-diphosphate -> AMP + Diphosphate | cytosol | 2.4.2.8 | WP_054949069.1 or WP_054950573.1 | -
PUNP3: Purine-nucleoside phosphorylase (Guanosine) | Guanosine + Phosphate <-> Guanine + Alpha-D-Ribose 1-phosphate | cytosol | 2.4.2.15 | WP_054949548.1 | -
GUAPRT: Guanine phosphoribosyltransferase | Guanine + 5-Phospho-alpha-D-ribose 1-diphosphate -> GMP + Diphosphate | cytosol | 2.4.2.8 | WP_054949069.1 or WP_054950573.1 or WP_054951038.1 | -
GK1: Guanylate kinase (GMP:ATP) | ATP + GMP <-> ADP + GDP | cytosol | 2.7.4.8 | WP_054949944.1 | -
NTD9: 5'-nucleotidase (GMP) | GMP + H2O -> Guanosine + Phosphate | cytosol | 3.1.3.5 | WP_082415917.1 | -
PUNP7: Purine-nucleoside phosphorylase (Xanthosine) | Phosphate + Xanthosine <-> Alpha-D-Ribose 1-phosphate + Xanthine | cytosol | 2.4.2.1 | WP_054949548.1 | -
PYNP2r: Pyrimidine-nucleoside phosphorylase (uracil) | Phosphate + Uridine <-> Alpha-D-Ribose 1-phosphate + Uracil | cytosol | 2.4.2.3 | WP_054948728.1 or WP_054950919.1 | -
UPPRT: Uracil phosphoribosyltransferase | 5-Phospho-alpha-D-ribose 1-diphosphate + Uracil -> Diphosphate + UMP | cytosol | 2.4.2.9 | WP_054951184.1 or WP_082415859.1 | -
NTD2: 5'-nucleotidase (UMP) | H2O + UMP -> Phosphate + Uridine | cytosol | 3.1.3.5 | WP_082415917.1 | -
UMPK: UMP kinase | ATP + UMP <-> ADP + UDP | cytosol | 2.7.4.4 | WP_054949587.1 or WP_054949877.1 | -
XPPT: Xanthine phosphoribosyltransferase | 5-Phospho-alpha-D-ribose 1-diphosphate + Xanthine -> Diphosphate + Xanthosine 5'-phosphate | cytosol | 2.4.2.8 | WP_054951058.1 | -
NTD10: 5'-nucleotidase (XMP) | H2O + Xanthosine 5'-phosphate -> Phosphate + Xanthosine | cytosol | 3.1.3.5 | WP_082415917.1 | -
CYTK1: Cytidylate kinase (CMP) | ATP + CMP <-> ADP + CDP | cytosol | 2.7.4.25 | WP_054949587.1 | -
NDPK3: Nucleoside-diphosphate kinase (ATP:CDP) | ATP + CDP <-> ADP + CTP | cytosol | 2.7.4.6 | WP_054949604.1 | -
NTP5: Nucleoside-triphosphatase (CTP) | CTP + H2O -> CDP + H+ + Phosphate | cytosol | 3.6.1.5 | WP_054949938.1 | -
RNDR3: Ribonucleoside-diphosphate reductase (CDP) | CDP + Reduced thioredoxin -> DCDP + H2O + Oxidized thioredoxin | cytosol | 1.17.4.1 | WP_054948684.1 or WP_054949494.1 or (WP_054950363.1 and WP_054951608.1) | -
CYTK2: Cytidylate kinase (dCMP) | ATP + DCMP <-> ADP + DCDP | cytosol | 2.7.4.25 | WP_054949587.1 | -
NDPK7: Nucleoside-diphosphate kinase (ATP:dCDP) | ATP + DCDP <-> ADP + DCTP | cytosol | 2.7.4.6 | WP_054949604.1 | -
DCTPD: DCTP deaminase | DCTP + H+ + H2O -> DUTP + Ammonium | cytosol | 3.5.4.13 | WP_054950141.1 | -
DUTPDP: DUTP diphosphatase | DUTP + H2O -> DUMP + H+ + Diphosphate | cytosol | 3.6.1.23 | WP_054949859.1 | -
NTD1: 5'-nucleotidase (dUMP) | DUMP + H2O -> Deoxyuridine + Phosphate | cytosol | 3.1.3.89 | WP_082415917.1 | -
DURIK1: Deoxyuridine kinase (ATP:Deoxyuridine) | ATP + Deoxyuridine -> ADP + DUMP + H+ | cytosol | 2.7.1.21 | WP_054951171.1 | -
TMDS: Thymidylate synthase | DUMP + 5,10-Methylenetetrahydrofolate -> 7,8-Dihydrofolate + DTMP | cytosol | 2.1.1.45 | WP_054950474.1 or WP_054950810.1 | -
DTMPK: DTMP kinase | ATP + DTMP <-> ADP + DTDP | cytosol | 2.7.4.9 | WP_054951073.1 | -
NDPK4: Nucleoside-diphosphate kinase (ATP:dTDP) | ATP + DTDP <-> ADP + DTTP | cytosol | 2.7.4.6 | WP_054949604.1 | -
NTPP7: Nucleoside triphosphate pyrophosphorylase (dttp) | DTTP + H2O -> DTMP + H+ + Diphosphate | cytosol | 3.6.1.19 | WP_074011191.1 | -
NTD5: 5'-nucleotidase (dTMP) | DTMP + H2O -> Phosphate + Thymidine | cytosol | 3.1.3.89 | WP_082415917.1 | -
TMDK1: Thymidine kinase (ATP:thymidine) | ATP + Thymidine -> ADP + DTMP + H+ | cytosol | 2.7.1.21 | WP_054951171.1 | -
URIDK2r: Uridylate kinase (dUMP) | ATP + DUMP <-> ADP + DUDP | cytosol | 2.7.4.9 | WP_054949587.1 or WP_054949877.1 or WP_054951073.1 | -
NDPK6: Nucleoside-diphosphate kinase (ATP:dUDP) | ATP + DUDP <-> ADP + DUTP | cytosol | 2.7.4.6 | WP_054949604.1 | -
NTPP3: Nucleoside triphosphate pyrophosphorylase (dctp) | DCTP + H2O -> DCMP + H+ + Diphosphate | cytosol | 3.6.1.65 | WP_054950038.1 or WP_054950288.1 or WP_074011191.1 | -
NTD3: 5'-nucleotidase (dCMP) | DCMP + H2O -> Deoxycytidine + Phosphate | cytosol | 3.1.3.89 | WP_082415917.1 | -
DCYTD: Deoxycytidine deaminase | Deoxycytidine + H+ + H2O -> Deoxyuridine + Ammonium | cytosol | 3.5.4.5 | WP_054950020.1 | -
NTPP4: Nucleoside triphosphate pyrophosphorylase (ctp) | CTP + H2O -> CMP + H+ + Diphosphate | cytosol | 3.6.1.8 | WP_054950038.1 or WP_054950288.1 or WP_074011191.1 | -
RNTR3: Ribonucleoside triphosphate reductase  CTP | CTP + Reduced thioredoxin -> DCTP + H2O + Oxidized thioredoxin | cytosol | 1.17.4.2 | WP_054949455.1 or WP_054951485.1 | -
GTPHs: GTP amine hydrolysis (spontaneous) | GTP + H+ + H2O -> Ammonium + XTP | cytosol | - | none (spontaneous) | -
NTPP11: Nucleoside triphosphate pyrophosphorylase (xtp) | H2O + XTP -> H+ + Diphosphate + Xanthosine 5'-phosphate | cytosol | 3.6.1.66 | WP_054948941.1 | -
NDPK1: Nucleoside-diphosphate kinase (ATP:GDP) | ATP + GDP <-> ADP + GTP | cytosol | 2.7.4.6 | WP_054949604.1 | -
NDPK2: Nucleoside-diphosphate kinase (ATP:UDP) | ATP + UDP <-> ADP + UTP | cytosol | 2.7.4.6 | WP_054949604.1 | -
NTPP8: Nucleoside triphosphate pyrophosphorylase (utp) | H2O + UTP -> H+ + Diphosphate + UMP | cytosol | 3.6.1.8 | WP_074011191.1 | -
RNTR4: Ribonucleoside triphosphate reductase  UTP | Reduced thioredoxin + UTP -> DUTP + H2O + Oxidized thioredoxin | cytosol | 1.17.4.2 | WP_054949455.1 or WP_054951485.1 | -
NNATr: Nicotinate-nucleotide adenylyltransferase | ATP + H+ + Nicotinate D-ribonucleotide <-> Deamino-NAD+ + Diphosphate | cytosol | 2.7.7.18 | WP_054949125.1 | -
NTD4: 5'-nucleotidase (CMP) | CMP + H2O -> Cytidine + Phosphate | cytosol | 3.1.3.91 | WP_082415917.1 | -
CYTD: Cytidine deaminase | Cytidine + H+ + H2O -> Ammonium + Uridine | cytosol | 3.5.4.5 | WP_054950020.1 | -
NTD7: 5'-nucleotidase (AMP) | AMP + H2O -> Adenosine + Phosphate | cytosol | 3.1.3.5 | WP_082415917.1 | -
NTP3: Nucleoside-triphosphatase (GTP) | GTP + H2O -> GDP + H+ + Phosphate | cytosol | 3.6.5.6 | WP_054949938.1 | -
NTPP2: Nucleoside triphosphate pyrophosphorylase (gtp) | GTP + H2O -> GMP + H+ + Diphosphate | cytosol | 3.6.1.8 | WP_054949623.1 or WP_074011191.1 | -
NTPP6: Nucleoside triphosphate pyrophosphorylase (atp) | ATP + H2O -> AMP + H+ + Diphosphate | cytosol | 3.6.1.8 | WP_074011191.1 | -
RNDR1: Ribonucleoside-diphosphate reductase (ADP) | ADP + Reduced thioredoxin -> DADP + H2O + Oxidized thioredoxin | cytosol | 1.17.4.1 | WP_054948684.1 or WP_054949494.1 or (WP_054950363.1 and WP_054951608.1) | -
DADK: Deoxyadenylate kinase | ATP + DAMP <-> ADP + DADP | cytosol | 2.7.4.3 | WP_054950983.1 or WP_082415821.1 | -
NDPK8: Nucleoside-diphosphate kinase (ATP:dADP) | ATP + DADP <-> ADP + DATP | cytosol | 2.7.4.6 | WP_054949604.1 | -
DATPHs: DATP amine hydrolysis (spontaneous) | DATP + H+ + H2O -> DITP + Ammonium | cytosol | - | none (spontaneous) | -
NTPP10: Nucleoside triphosphate pyrophosphorylase (ditp) | DITP + H2O -> DIMP + H+ + Diphosphate | cytosol | 3.6.1.66 | WP_054948941.1 or WP_074011191.1 | -
NTD12: 5'-nucleotidase (dIMP) | DIMP + H2O -> Deoxyinosine + Phosphate | cytosol | - | - | -
NTPP5: Nucleoside triphosphate pyrophosphorylase (datp) | DATP + H2O -> DAMP + H+ + Diphosphate | cytosol | 3.6.1.19 | WP_074011191.1 | -
NTD6: 5'-nucleotidase (dAMP) | DAMP + H2O -> Deoxyadenosine + Phosphate | cytosol | 3.1.3.89 | WP_082415917.1 | -
RNDR2: Ribonucleoside-diphosphate reductase (GDP) | GDP + Reduced thioredoxin -> DGDP + H2O + Oxidized thioredoxin | cytosol | 1.17.4.1 | WP_054948684.1 or WP_054949494.1 or (WP_054950363.1 and WP_054951608.1) | -
DGK1: Deoxyguanylate kinase (dGMP:ATP) | ATP + DGMP <-> ADP + DGDP | cytosol | 2.7.4.8 | WP_054949944.1 | -
NDPK5: Nucleoside-diphosphate kinase (ATP:dGDP) | ATP + DGDP <-> ADP + DGTP | cytosol | 2.7.4.6 | WP_054949604.1 | -
NTPP1: Nucleoside triphosphate pyrophosphorylase (dgtp) | DGTP + H2O -> DGMP + H+ + Diphosphate | cytosol | 3.6.1.19 | WP_054949623.1 or WP_074011191.1 | -
NTD8: 5'-nucleotidase (dGMP) | DGMP + H2O -> Deoxyguanosine + Phosphate | cytosol | 3.1.3.89 | WP_082415917.1 | -
RNDR4: Ribonucleoside-diphosphate reductase (UDP) | Reduced thioredoxin + UDP -> DUDP + H2O + Oxidized thioredoxin | cytosol | 1.17.4.1 | WP_054948684.1 or WP_054949494.1 or (WP_054950363.1 and WP_054951608.1) | -
RNTR1: Ribonucleoside triphosphate reductase  ATP | ATP + Reduced thioredoxin -> DATP + H2O + Oxidized thioredoxin | cytosol | 1.17.4.2 | WP_054949455.1 or WP_054951485.1 | -
RNTR2: Ribonucleoside triphosphate reductase  GTP | GTP + Reduced thioredoxin -> DGTP + H2O + Oxidized thioredoxin | cytosol | 1.17.4.2 | WP_054949455.1 or WP_054951485.1 | -

Genes: WP_054950983.1, WP_054949543.1, WP_054949623.1, WP_054950272.1, WP_054949069.1, WP_054950573.1, WP_054951684.1, WP_054950020.1, WP_054949587.1, WP_082415821.1, WP_054950141.1, WP_054949944.1, WP_054951073.1, WP_054951171.1, WP_054948728.1, WP_054949548.1, WP_054949859.1, WP_054951038.1, WP_054949604.1, WP_054949125.1, WP_082415917.1, WP_054949938.1, WP_074011191.1, WP_054948941.1, WP_054950038.1, WP_054950288.1, WP_054950919.1, WP_054948684.1, WP_054949494.1, WP_054950363.1, WP_054951608.1, WP_054949455.1, WP_054951485.1, WP_054950474.1, WP_054950810.1, WP_054949877.1, WP_054951184.1, WP_082415859.1, WP_054951058.1